A KEGG organism pathway
Organism: Limnohabitans sp. TEGF004 (Prokaryotes > Bacteria > Betaproteobacteria > Limnohabitans)
The steps and any description are KEGG's general ones. This genome's genes are matched to them by orthology.
Only part of this genome's gene assignments is listed here. (part 3 of 5)

Reaction sequence 41 (genes listed for only part of it):
5) 2-(Formamido)-N1-(5'-phosphoribosyl)acetamidine <=> Aminoimidazole ribotide. ATP + 2-(Formamido)-N1-(5'-phosphoribosyl)acetamidine <=> ADP + Orthophosphate + Aminoimidazole ribotide (R04208, EC 6.3.3.1). Catalysed by phosphoribosylformylglycinamidine cyclo-ligase: purM (LTEGF4_18340).
6) Aminoimidazole ribotide <=> 5-Carboxyamino-1-(5-phospho-D-ribosyl)imidazole. ATP + Aminoimidazole ribotide + HCO3- <=> ADP + Orthophosphate + 5-Carboxyamino-1-(5-phospho-D-ribosyl)imidazole (R07404, EC 6.3.4.18). Catalysed by 5-(carboxyamino)imidazole ribonucleotide synthase: purK (LTEGF4_24360).
7) 5-Carboxyamino-1-(5-phospho-D-ribosyl)imidazole <=> 1-(5-Phospho-D-ribosyl)-5-amino-4-imidazolecarboxylate. Reaction R07405.
8) 1-(5-Phospho-D-ribosyl)-5-amino-4-imidazolecarboxylate <=> 1-(5'-Phosphoribosyl)-5-amino-4-(N-succinocarboxamide)-imidazole. ATP + 1-(5-Phospho-D-ribosyl)-5-amino-4-imidazolecarboxylate + L-Aspartate <=> ADP + Orthophosphate + 1-(5'-Phosphoribosyl)-5-amino-4-(N-succinocarboxamide)-imidazole (R04591, EC 6.3.2.6). Catalysed by phosphoribosylaminoimidazole-succinocarboxamide synthase: purC (LTEGF4_24390).
9) 1-(5'-Phosphoribosyl)-5-amino-4-(N-succinocarboxamide)-imidazole <=> 1-(5'-Phosphoribosyl)-5-amino-4-imidazolecarboxamide. Reaction R04559.
10) 1-(5'-Phosphoribosyl)-5-amino-4-imidazolecarboxamide <=> 1-(5'-Phosphoribosyl)-5-formamido-4-imidazolecarboxamide. 10-Formyltetrahydrofolate + 1-(5'-Phosphoribosyl)-5-amino-4-imidazolecarboxamide <=> Tetrahydrofolate + 1-(5'-Phosphoribosyl)-5-formamido-4-imidazolecarboxamide (R04560, EC 2.1.2.3). Catalysed by phosphoribosylaminoimidazolecarboxamide formyltransferase / IMP cyclohydrolase: purH (LTEGF4_19930).
11) 1-(5'-Phosphoribosyl)-5-formamido-4-imidazolecarboxamide <=> IMP. IMP + H2O <=> 1-(5'-Phosphoribosyl)-5-formamido-4-imidazolecarboxamide (R01127, EC 3.5.4.10). Catalysed by phosphoribosylaminoimidazolecarboxamide formyltransferase / IMP cyclohydrolase: purH.

Reaction sequence 42:
1) ADP <=> dADP. dADP + Thioredoxin disulfide + H2O <=> Thioredoxin + ADP (R02017, EC 1.17.4.1). Catalysed by ribonucleoside-diphosphate reductase beta chain: nrdB.
2) dADP <=> dATP. ATP + dADP <=> ADP + dATP (R01137, EC 2.7.4.6). Catalysed by nucleoside-diphosphate kinase: ndk.
3) New starting compound: GDP <=> dGDP. dGDP + Thioredoxin disulfide + H2O <=> GDP + Thioredoxin (R02019, EC 1.17.4.1). Catalysed by ribonucleoside-diphosphate reductase beta chain: nrdB.
4) dGDP <=> dGTP. ATP + dGDP <=> ADP + dGTP (R01857, EC 2.7.4.6). Catalysed by nucleoside-diphosphate kinase: ndk.
5) New starting compound: CDP <=> dCDP. dCDP + Thioredoxin disulfide + H2O <=> Thioredoxin + CDP (R02024, EC 1.17.4.1). Catalysed by ribonucleoside-diphosphate reductase beta chain: nrdB.
6) dCDP <=> dCTP. ATP + dCDP <=> ADP + dCTP (R02326, EC 2.7.4.6). Catalysed by nucleoside-diphosphate kinase: ndk.
7) New starting compound: UDP <=> dUDP. Reaction R02018 (nrdB), as in step 1 of reaction sequence 16.
8) dUDP <=> dUTP. Reaction R02331 (ndk), as in step 2 of reaction sequence 16.

Reaction sequence 43 (genes listed for only part of it):
1) UDP-N-acetyl-alpha-D-glucosamine <=> UDP-3-O-(3-hydroxytetradecanoyl)-N-acetylglucosamine. (3R)-3-Hydroxytetradecanoyl-[acyl-carrier protein] + UDP-N-acetyl-alpha-D-glucosamine <=> Acyl-carrier protein + UDP-3-O-(3-hydroxytetradecanoyl)-N-acetylglucosamine (R04567, EC 2.3.1.129). Catalysed by UDP-N-acetylglucosamine acyltransferase: lpxA (LTEGF4_10210).
2) UDP-3-O-(3-hydroxytetradecanoyl)-N-acetylglucosamine <=> UDP-3-O-(3-hydroxytetradecanoyl)-D-glucosamine. UDP-3-O-(3-hydroxytetradecanoyl)-N-acetylglucosamine + H2O <=> UDP-3-O-(3-hydroxytetradecanoyl)-D-glucosamine + Acetate (R04587, EC 3.5.1.108). Catalysed by UDP-3-O-[3-hydroxymyristoyl] N-acetylglucosamine deacetylase: lpxC (LTEGF4_03810).
3) UDP-3-O-(3-hydroxytetradecanoyl)-D-glucosamine <=> UDP-2,3-bis(3-hydroxytetradecanoyl)glucosamine. UDP-3-O-(3-hydroxytetradecanoyl)-D-glucosamine + (3R)-3-Hydroxytetradecanoyl-[acyl-carrier protein] <=> UDP-2,3-bis(3-hydroxytetradecanoyl)glucosamine + Acyl-carrier protein (R04550, EC 2.3.1.191). Catalysed by UDP-3-O-[3-hydroxymyristoyl] glucosamine N-acyltransferase: lpxD (LTEGF4_10190).
4) UDP-2,3-bis(3-hydroxytetradecanoyl)glucosamine <=> Lipid X. UDP-2,3-bis(3-hydroxytetradecanoyl)glucosamine + H2O <=> UMP + Lipid X (R04549, EC 3.6.1.54). Catalysed by UDP-2,3-diacylglucosamine hydrolase: lpxH (LTEGF4_15560).
5) UDP-2,3-bis(3-hydroxytetradecanoyl)glucosamine + Lipid X <=> Lipid A disaccharide. UDP-2,3-bis(3-hydroxytetradecanoyl)glucosamine + Lipid X <=> UDP + Lipid A disaccharide (R04606, EC 2.4.1.182). Catalysed by lipid-A-disaccharide synthase: lpxB (LTEGF4_10220).
6) Lipid A disaccharide <=> 2,3,2'3'-Tetrakis(3-hydroxytetradecanoyl)-D-glucosaminyl-1,6-beta-D-glucosamine 1,4'-bisphosphate. ATP + Lipid A disaccharide <=> ADP + 2,3,2'3'-Tetrakis(3-hydroxytetradecanoyl)-D-glucosaminyl-1,6-beta-D-glucosamine 1,4'-bisphosphate (R04657, EC 2.7.1.130). Catalysed by tetraacyldisaccharide 4'-kinase: lpxK (LTEGF4_13010).
7) 2,3,2'3'-Tetrakis(3-hydroxytetradecanoyl)-D-glucosaminyl-1,6-beta-D-glucosamine 1,4'-bisphosphate <=> 3-Deoxy-D-manno-octulosonyl-lipid IV(A). 2,3,2'3'-Tetrakis(3-hydroxytetradecanoyl)-D-glucosaminyl-1,6-beta-D-glucosamine 1,4'-bisphosphate + CMP-3-deoxy-D-manno-octulosonate <=> 3-Deoxy-D-manno-octulosonyl-lipid IV(A) + CMP (R04658, EC 2.4.99.12). Catalysed by 3-deoxy-D-manno-octulosonic-acid transferase: kdtA (LTEGF4_06440).
8) 3-Deoxy-D-manno-octulosonyl-lipid IV(A) <=> KDO2-lipid IVA. 3-Deoxy-D-manno-octulosonyl-lipid IV(A) + CMP-3-deoxy-D-manno-octulosonate <=> KDO2-lipid IVA + CMP (R05074, EC 2.4.99.13). Catalysed by 3-deoxy-D-manno-octulosonic-acid transferase: kdtA.
9) KDO2-lipid IVA <=> Lauroyl-KDO2-lipid IV(A). Reaction R05146.
10) Lauroyl-KDO2-lipid IV(A) <=> KDO2-lipid A. Reaction R05075.

Reaction sequence 44 (genes listed for only part of it):
1) beta-D-Glucose 6-phosphate <=> D-Glucono-1,5-lactone 6-phosphate. Reaction R02736 (zwf), as in step 1 of reaction sequence 37. Alternatively: beta-D-Glucose 6-phosphate + NAD+ <=> D-Glucono-1,5-lactone 6-phosphate + NADH + H+ (R10907, EC 1.1.1.363). Catalysed by glucose-6-phosphate 1-dehydrogenase: zwf.
2) D-Glucono-1,5-lactone 6-phosphate <=> 6-Phospho-D-gluconate. Reaction R02035.
3) 6-Phospho-D-gluconate <=> D-Ribulose 5-phosphate. Reaction R01528 or R10221.
4) D-Ribulose 5-phosphate <=> D-Xylulose 5-phosphate. Reaction R01529 (rpe), as in step 4 of reaction sequence 26.
5) From the product of step 3: D-Ribulose 5-phosphate <=> D-Ribose 5-phosphate. Reaction R01056 (rpiA), as in step 5 of reaction sequence 26.
6) D-Ribose 5-phosphate + D-Xylulose 5-phosphate <=> Sedoheptulose 7-phosphate + D-Glyceraldehyde 3-phosphate. Reaction R01641.
7) Sedoheptulose 7-phosphate + D-Glyceraldehyde 3-phosphate <=> D-Erythrose 4-phosphate + D-Fructose 6-phosphate. Reaction R08575 (tal), as in step 2 of reaction sequence 26.
8) D-Erythrose 4-phosphate + D-Xylulose 5-phosphate <=> D-Fructose 6-phosphate + D-Glyceraldehyde 3-phosphate. Reaction R01067.
9) D-Fructose 6-phosphate <=> alpha-D-Glucose 6-phosphate. Reaction R13199 (pgi1), as in step 2 of reaction sequence 4.
10) alpha-D-Glucose 6-phosphate <=> beta-D-Glucose 6-phosphate (R02739, EC 5.3.1.9). Catalysed by glucose-6-phosphate isomerase: pgi1.

Reaction sequence 45 (genes listed for only part of it):
1) Malonyl-[acyl-carrier protein] <=> Malonyl-[acp] methyl ester. S-Adenosyl-L-methionine + Malonyl-[acyl-carrier protein] <=> S-Adenosyl-L-homocysteine + Malonyl-[acp] methyl ester (R09543, EC 2.1.1.197). Catalysed by malonyl-CoA O-methyltransferase: bioC (LTEGF4_19210).
2) Malonyl-[acp] methyl ester <=> 3-Ketoglutaryl-[acp] methyl ester. Malonyl-[acp] methyl ester + Malonyl-[acyl-carrier protein] <=> 3-Ketoglutaryl-[acp] methyl ester + CO2 + Acyl-carrier protein (R10115, EC 2.3.1.179). Catalysed by 3-oxoacyl-[acyl-carrier-protein] synthase II: fabF.
3) 3-Ketoglutaryl-[acp] methyl ester <=> 3-Hydroxyglutaryl-[acp] methyl ester. 3-Ketoglutaryl-[acp] methyl ester + NADPH + H+ <=> 3-Hydroxyglutaryl-[acp] methyl ester + NADP+ (R10116, EC 1.1.1.100). Catalysed by 3-oxoacyl-[acyl-carrier protein] reductase: LTEGF4_17380.
4) 3-Hydroxyglutaryl-[acp] methyl ester <=> Enoylglutaryl-[acp] methyl ester. Reaction R10117.
5) Enoylglutaryl-[acp] methyl ester <=> Glutaryl-[acp] methyl ester. Enoylglutaryl-[acp] methyl ester + NADPH + H+ <=> Glutaryl-[acp] methyl ester + NADP+ (R10118, EC 1.3.1.10). Catalysed by enoyl-[acyl-carrier protein] reductase I: fabI_1, fabI_2.
6) Glutaryl-[acp] methyl ester <=> 3-Ketopimeloyl-[acp] methyl ester. Glutaryl-[acp] methyl ester + Malonyl-[acyl-carrier protein] <=> 3-Ketopimeloyl-[acp] methyl ester + CO2 + Acyl-carrier protein (R10119, EC 2.3.1.179). Catalysed by 3-oxoacyl-[acyl-carrier-protein] synthase II: fabF.
7) 3-Ketopimeloyl-[acp] methyl ester <=> 3-Hydroxypimeloyl-[acp] methyl ester. 3-Ketopimeloyl-[acp] methyl ester + NADPH + H+ <=> 3-Hydroxypimeloyl-[acp] methyl ester + NADP+ (R10120, EC 1.1.1.100). Catalysed by 3-oxoacyl-[acyl-carrier protein] reductase: LTEGF4_17380.
8) 3-Hydroxypimeloyl-[acp] methyl ester <=> Enoylpimeloyl-[acp] methyl ester. Reaction R10121.
9) Enoylpimeloyl-[acp] methyl ester <=> Pimeloyl-[acyl-carrier protein] methyl ester. Enoylpimeloyl-[acp] methyl ester + NADPH + H+ <=> Pimeloyl-[acyl-carrier protein] methyl ester + NADP+ (R10122, EC 1.3.1.10). Catalysed by enoyl-[acyl-carrier protein] reductase I: fabI_1, fabI_2.
10) Pimeloyl-[acyl-carrier protein] methyl ester <=> Pimeloyl-[acyl-carrier protein]. Reaction R09725.

Reaction sequence 46:
1) L-Glutamine <=> Carbamoyl phosphate. 2 ATP + L-Glutamine + HCO3- + H2O <=> 2 ADP + Orthophosphate + L-Glutamate + Carbamoyl phosphate (R00575, EC 6.3.5.5). Catalysed by carbamoyl-phosphate synthase large subunit: carB (LTEGF4_10260); carbamoyl-phosphate synthase small subunit: carA (LTEGF4_10250).
2) Carbamoyl phosphate <=> N-Carbamoyl-L-aspartate. Carbamoyl phosphate + L-Aspartate <=> Orthophosphate + N-Carbamoyl-L-aspartate (R01397, EC 2.1.3.2). Catalysed by aspartate carbamoyltransferase catalytic subunit: pyrB (LTEGF4_19810).
3) N-Carbamoyl-L-aspartate <=> (S)-Dihydroorotate. (S)-Dihydroorotate + H2O <=> N-Carbamoyl-L-aspartate (R01993, EC 3.5.2.3). Catalysed by dihydroorotase: pyrC (LTEGF4_03480), pyrX (LTEGF4_19800).
4) (S)-Dihydroorotate <=> Orotate. (S)-Dihydroorotate + Quinone <=> Orotate + Hydroquinone (R01868, EC 1.3.5.2). Catalysed by dihydroorotate dehydrogenase: pyrD (LTEGF4_10750).
5) Orotate + 5-Phospho-alpha-D-ribose 1-diphosphate <=> Orotidine 5'-phosphate. Orotidine 5'-phosphate + Diphosphate <=> Orotate + 5-Phospho-alpha-D-ribose 1-diphosphate (R01870, EC 2.4.2.10). Catalysed by orotate phosphoribosyltransferase: pyrE (LTEGF4_01040).
6) Orotidine 5'-phosphate <=> UMP. Orotidine 5'-phosphate <=> UMP + CO2 (R00965, EC 4.1.1.23). Catalysed by orotidine-5'-phosphate decarboxylase: pyrF (LTEGF4_24260).

Reaction sequence 47 (genes listed for only part of it):
1) L-Aspartate <=> 4-Phospho-L-aspartate. Reaction R00480.
2) 4-Phospho-L-aspartate <=> L-Aspartate 4-semialdehyde. Reaction R02291 (asd), as in step 2 of reaction sequence 5.
3) L-Aspartate 4-semialdehyde <=> L-Homoserine. Reaction R01773 or R01775.
4) L-Homoserine <=> O-Succinyl-L-homoserine. Succinyl-CoA + L-Homoserine <=> CoA + O-Succinyl-L-homoserine (R01777, EC 2.3.1.46). Catalysed by homoserine O-acetyltransferase/O-succinyltransferase: metX (LTEGF4_25200).
5) O-Succinyl-L-homoserine <=> L-Cystathionine. Reaction R03260.
6) From the product of step 3: L-Homoserine <=> O-Phospho-L-homoserine. ATP + L-Homoserine <=> ADP + O-Phospho-L-homoserine (R01771, EC 2.7.1.39). Catalysed by homoserine kinase type II: thrB (LTEGF4_18020).
7) O-Phospho-L-homoserine <=> L-Cystathionine. Reaction R13363.
8) L-Cystathionine <=> L-Homocysteine. L-Cystathionine + H2O <=> L-Homocysteine + Ammonia + Pyruvate (R01286, EC 4.4.1.13). Catalysed by cysteine-S-conjugate beta-lyase: metC (LTEGF4_11440).
9) L-Homocysteine <=> L-Methionine. 5-Methyltetrahydrofolate + L-Homocysteine <=> Tetrahydrofolate + L-Methionine (R00946, EC 2.1.1.13). Catalysed by 5-methyltetrahydrofolate--homocysteine methyltransferase: metH2 (LTEGF4_00310), metH1 (LTEGF4_00370). Alternatively: 5-Methyltetrahydropteroyltri-L-glutamate + L-Homocysteine <=> Tetrahydropteroyltri-L-glutamate + L-Methionine (R04405, EC 2.1.1.14). Catalysed by 5-methyltetrahydropteroyltriglutamate--homocysteine methyltransferase: metE (LTEGF4_06800).

Reaction sequence 48 (genes listed for only part of it):
1) D-Glyceraldehyde 3-phosphate + Pyruvate <=> 1-Deoxy-D-xylulose 5-phosphate. Pyruvate + D-Glyceraldehyde 3-phosphate <=> 1-Deoxy-D-xylulose 5-phosphate + CO2 (R05636, EC 2.2.1.7). Catalysed by 1-deoxy-D-xylulose-5-phosphate synthase: dxs (LTEGF4_17670).
2) 1-Deoxy-D-xylulose 5-phosphate <=> 2-C-Methyl-D-erythritol 4-phosphate. 2-C-Methyl-D-erythritol 4-phosphate + NADP+ <=> 1-Deoxy-D-xylulose 5-phosphate + NADPH + H+ (R05688, EC 1.1.1.267). Catalysed by 1-deoxy-D-xylulose-5-phosphate reductoisomerase: dxr (LTEGF4_10150).
3) 2-C-Methyl-D-erythritol 4-phosphate <=> 4-(Cytidine 5'-diphospho)-2-C-methyl-D-erythritol. Reaction R05633.
4) 4-(Cytidine 5'-diphospho)-2-C-methyl-D-erythritol <=> 2-Phospho-4-(cytidine 5'-diphospho)-2-C-methyl-D-erythritol. 4-(Cytidine 5'-diphospho)-2-C-methyl-D-erythritol + ATP <=> 2-Phospho-4-(cytidine 5'-diphospho)-2-C-methyl-D-erythritol + ADP (R05634, EC 2.7.1.148). Catalysed by 4-diphosphocytidyl-2-C-methyl-D-erythritol kinase: ispE (LTEGF4_18880).
5) 2-Phospho-4-(cytidine 5'-diphospho)-2-C-methyl-D-erythritol <=> 2-C-Methyl-D-erythritol 2,4-cyclodiphosphate. 2-Phospho-4-(cytidine 5'-diphospho)-2-C-methyl-D-erythritol <=> 2-C-Methyl-D-erythritol 2,4-cyclodiphosphate + CMP (R05637, EC 4.6.1.12). Catalysed by 2-C-methyl-D-erythritol 2,4-cyclodiphosphate synthase: ispF (LTEGF4_10010).
6) 2-C-Methyl-D-erythritol 2,4-cyclodiphosphate <=> 1-Hydroxy-2-methyl-2-butenyl 4-diphosphate. 2-C-Methyl-D-erythritol 2,4-cyclodiphosphate + 2 Reduced ferredoxin <=> 1-Hydroxy-2-methyl-2-butenyl 4-diphosphate + H2O + 2 Oxidized ferredoxin (R08689, EC 1.17.7.1). Catalysed by (E)-4-hydroxy-3-methylbut-2-enyl-diphosphate synthase: ispG (LTEGF4_11310). Alternatively: 1-Hydroxy-2-methyl-2-butenyl 4-diphosphate + H2O + Oxidized flavodoxin <=> 2-C-Methyl-D-erythritol 2,4-cyclodiphosphate + Reduced flavodoxin (R10859, EC 1.17.7.3). Catalysed by (E)-4-hydroxy-3-methylbut-2-enyl-diphosphate synthase: ispG.
7) 1-Hydroxy-2-methyl-2-butenyl 4-diphosphate <=> Isopentenyl diphosphate. Reaction R05884.
8) Isopentenyl diphosphate <=> Dimethylallyl diphosphate. Reaction R01123.

Reaction sequence 49 (genes listed for only part of it):
1) D-Erythrose 4-phosphate <=> 4-Phospho-D-erythronate. Reaction R01825.
2) 4-Phospho-D-erythronate <=> 2-Oxo-3-hydroxy-4-phosphobutanoate. Reaction R04210.
3) 2-Oxo-3-hydroxy-4-phosphobutanoate <=> O-Phospho-4-hydroxy-L-threonine. O-Phospho-4-hydroxy-L-threonine + 2-Oxoglutarate <=> 2-Oxo-3-hydroxy-4-phosphobutanoate + L-Glutamate (R05085, EC 2.6.1.52). Catalysed by phosphoserine aminotransferase: serC (LTEGF4_17480).
4) O-Phospho-4-hydroxy-L-threonine <=> 2-Amino-3-oxo-4-phosphonooxybutyrate. O-Phospho-4-hydroxy-L-threonine + NAD+ <=> 2-Amino-3-oxo-4-phosphonooxybutyrate + NADH + H+ (R05681, EC 1.1.1.262). Catalysed by 4-hydroxythreonine-4-phosphate dehydrogenase: pdxA (LTEGF4_22200).
5) 2-Amino-3-oxo-4-phosphonooxybutyrate <=> 3-Amino-2-oxopropyl phosphate. 2-Amino-3-oxo-4-phosphonooxybutyrate <=> 3-Amino-2-oxopropyl phosphate + CO2 (R07406, EC 1.1.1.262). Catalysed by 4-hydroxythreonine-4-phosphate dehydrogenase: pdxA.
6) 3-Amino-2-oxopropyl phosphate <=> Pyridoxine phosphate. 3-Amino-2-oxopropyl phosphate + 1-Deoxy-D-xylulose 5-phosphate <=> Pyridoxine phosphate + Orthophosphate + 2 H2O (R05838, EC 2.6.99.2). Catalysed by pyridoxine 5-phosphate synthase: pdxJ (LTEGF4_20030).
7) Pyridoxine phosphate <=> Pyridoxal phosphate. Pyridoxine phosphate + Oxygen <=> Hydrogen peroxide + Pyridoxal phosphate (R00278, EC 1.4.3.5). Catalysed by pyridoxamine 5'-phosphate oxidase: pdxH (LTEGF4_06550).

Reaction sequence 50 (genes listed for only part of it):
1) L-Tryptophan <=> L-Formylkynurenine. L-Tryptophan + Oxygen <=> L-Formylkynurenine (R00678, EC 1.13.11.11). Catalysed by tryptophan 2,3-dioxygenase: kynA (LTEGF4_26140).
2) L-Formylkynurenine <=> L-Kynurenine. L-Formylkynurenine + H2O <=> Formate + L-Kynurenine (R01959, EC 3.5.1.9). Catalysed by arylformamidase: kynB (LTEGF4_26120).
3) L-Kynurenine <=> 3-Hydroxy-L-kynurenine. Reaction R01960.
4) 3-Hydroxy-L-kynurenine <=> 3-Hydroxyanthranilate. 3-Hydroxy-L-kynurenine + H2O <=> 3-Hydroxyanthranilate + L-Alanine (R02668, EC 3.7.1.3). Catalysed by kynureninase: kynU (LTEGF4_26130).
5) 3-Hydroxyanthranilate <=> 2-Amino-3-carboxymuconate semialdehyde. Reaction R02665.
6) 2-Amino-3-carboxymuconate semialdehyde <=> Quinolinate. Quinolinate + H2O <=> 2-Amino-3-carboxymuconate semialdehyde (R04293). Non-enzymatic.
7) Quinolinate <=> Nicotinate D-ribonucleotide. Reaction R03348.
8) Nicotinate D-ribonucleotide <=> Deamino-NAD+. ATP + Nicotinate D-ribonucleotide <=> Diphosphate + Deamino-NAD+ (R03005, EC 2.7.7.18). Catalysed by nicotinate-nucleotide adenylyltransferase: nadD (LTEGF4_12880).
9) Deamino-NAD+ <=> NAD+. ATP + Deamino-NAD+ + L-Glutamine + H2O <=> AMP + Diphosphate + NAD+ + L-Glutamate (R00257, EC 6.3.5.1). Catalysed by NAD+ synthase (glutamine-hydrolysing): nadE (LTEGF4_13560).

Reaction sequence 51 (genes listed for only part of it):
1) L-Histidine <=> Urocanate. Reaction R01168.
2) Urocanate <=> 4-Imidazolone-5-propanoate. 4-Imidazolone-5-propanoate <=> Urocanate + H2O (R02914, EC 4.2.1.49). Catalysed by urocanate hydratase: hutU (LTEGF4_08350).
3) 4-Imidazolone-5-propanoate <=> N-Formimino-L-glutamate. 4-Imidazolone-5-propanoate + H2O <=> N-Formimino-L-glutamate (R02288, EC 3.5.2.7). Catalysed by imidazolonepropionase: hutI (LTEGF4_08330).
4) N-Formimino-L-glutamate <=> N-Formyl-L-glutamate. N-Formimino-L-glutamate + H2O <=> N-Formyl-L-glutamate + Ammonia (R02286, EC 3.5.3.13). Catalysed by formimidoylglutamate deiminase: hutF (LTEGF4_08320).
5) N-Formyl-L-glutamate <=> L-Glutamate. N-Formyl-L-glutamate + H2O <=> Formate + L-Glutamate (R00525, EC 3.5.1.68). Catalysed by N-formylglutamate deformylase: hutG (LTEGF4_08310).

Reaction sequence 52 (genes listed for only part of it):
1) L-Valine <=> 3-Methyl-2-oxobutanoic acid. Reaction R01214 (ilvE), as in step 5 of reaction sequence 2.
2) 3-Methyl-2-oxobutanoic acid <=> 2-Dehydropantoate. 5,10-Methylenetetrahydrofolate + 3-Methyl-2-oxobutanoic acid + H2O <=> Tetrahydrofolate + 2-Dehydropantoate (R01226, EC 2.1.2.11). Catalysed by 3-methyl-2-oxobutanoate hydroxymethyltransferase: panB (LTEGF4_21510).
3) 2-Dehydropantoate <=> (R)-Pantoate. Reaction R02472.
4) New starting compound: L-Aspartate <=> beta-Alanine. L-Aspartate <=> beta-Alanine + CO2 (R00489, EC 4.1.1.11). Catalysed by aspartate 1-decarboxylase: panD (LTEGF4_00880).
5) (R)-Pantoate + beta-Alanine <=> Pantothenate. ATP + (R)-Pantoate + beta-Alanine <=> AMP + Diphosphate + Pantothenate (R02473, EC 6.3.2.1). Catalysed by pantoate--beta-alanine ligase: panC (LTEGF4_21520).

Reaction sequence 53 (genes listed for only part of it):
1) Acetyl-CoA <=> Malonyl-CoA. ATP + Acetyl-CoA + HCO3- <=> ADP + Orthophosphate + Malonyl-CoA (R00742, EC 6.4.1.2). Catalysed by acetyl-CoA carboxylase, biotin carboxylase subunit: accC (LTEGF4_03950); acetyl-CoA carboxylase carboxyl transferase subunit beta: accD (LTEGF4_05020); acetyl-CoA carboxylase biotin carboxyl carrier protein: accB (LTEGF4_03940).
2) Malonyl-CoA <=> Malonyl-[acyl-carrier protein]. Malonyl-CoA + Acyl-carrier protein <=> CoA + Malonyl-[acyl-carrier protein] (R01626, EC 2.3.1.39). Catalysed by [acyl-carrier-protein] S-malonyltransferase: fabD-1 (LTEGF4_20140).
3) From the substrate of step 1: Acetyl-CoA <=> Acetyl-[acyl-carrier protein]. Reaction R01624.
4) Acetyl-[acyl-carrier protein] + Malonyl-[acyl-carrier protein] <=> Acetoacetyl-[acp]. Reaction R04355 (fabF), as in step 1 of reaction sequence 1.
- Alternative to steps 3-4: Acetyl-CoA + Malonyl-[acyl-carrier protein] <=> Acetoacetyl-[acp]. Acetyl-CoA + Malonyl-[acyl-carrier protein] <=> Acetoacetyl-[acp] + CoA + CO2 (R10707, EC 2.3.1.180). Catalysed by 3-oxoacyl-[acyl-carrier-protein] synthase III: fabH (LTEGF4_20150).

Reaction sequence 54 (genes listed for only part of it):
1) GTP <=> (8S)-3',8-Cyclo-7,8-dihydroguanosine 5'-triphosphate. GTP + S-Adenosyl-L-methionine + Reduced acceptor <=> (8S)-3',8-Cyclo-7,8-dihydroguanosine 5'-triphosphate + 5'-Deoxyadenosine + L-Methionine + Acceptor (R09394, EC 4.1.99.22). Catalysed by GTP 3',8-cyclase: moaA (LTEGF4_13600).
2) (8S)-3',8-Cyclo-7,8-dihydroguanosine 5'-triphosphate <=> Precursor Z. (8S)-3',8-Cyclo-7,8-dihydroguanosine 5'-triphosphate + H2O <=> Precursor Z + Diphosphate (R11372, EC 4.6.1.17). Catalysed by cyclic pyranopterin monophosphate synthase: moaC (LTEGF4_24900).
3) Precursor Z <=> Molybdopterin. Precursor Z + 2 Thiocarboxy-[sulfur-carrier protein] <=> Molybdopterin + 2 Sulfur-carrier protein (R09395, EC 2.8.1.12). Catalysed by molybdopterin synthase catalytic subunit: moaE (LTEGF4_08830).
4) Molybdopterin <=> Adenylated molybdopterin. ATP + Molybdopterin <=> Diphosphate + Adenylated molybdopterin (R09726, EC 2.7.7.75). Catalysed by molybdopterin adenylyltransferase: mogA (LTEGF4_07030).
5) Adenylated molybdopterin <=> Molybdoenzyme molybdenum cofactor. Reaction R09735.

Reaction sequence 55 (genes listed for only part of it):
1) D-Glucose 1-phosphate <=> CDP-glucose. CTP + D-Glucose 1-phosphate <=> Diphosphate + CDP-glucose (R00956, EC 2.7.7.33). Catalysed by glucose-1-phosphate cytidylyltransferase: ddhA (LTEGF4_02530).
2) CDP-glucose <=> CDP-4-dehydro-6-deoxy-D-glucose. CDP-glucose <=> CDP-4-dehydro-6-deoxy-D-glucose + H2O (R02426, EC 4.2.1.45). Catalysed by CDP-glucose 4,6-dehydratase: ddhB (LTEGF4_02540).
3) CDP-4-dehydro-6-deoxy-D-glucose <=> CDP-4-dehydro-3,6-dideoxy-D-glucose. CDP-4-dehydro-3,6-dideoxy-D-glucose + NAD+ + H2O <=> CDP-4-dehydro-6-deoxy-D-glucose + NADH + H+ (R03391, EC 1.17.1.1). Catalysed by CDP-4-dehydro-6-deoxyglucose reductase, E1: rfbH (LTEGF4_02550). Alternatively: CDP-4-dehydro-3,6-dideoxy-D-glucose + NADP+ + H2O <=> CDP-4-dehydro-6-deoxy-D-glucose + NADPH + H+ (R03392, EC 1.17.1.1). Catalysed by CDP-4-dehydro-6-deoxyglucose reductase, E1: rfbH.
4) CDP-4-dehydro-3,6-dideoxy-D-glucose <=> CDP-abequose. Reaction R08711.

Reaction sequence 56 (genes listed for only part of it):
1) Tetrahydrofolate <=> 5,10-Methylenetetrahydrofolate. 5,10-Methylenetetrahydrofolate + Glycine + H2O <=> Tetrahydrofolate + L-Serine (R00945, EC 2.1.2.1). Catalysed by glycine hydroxymethyltransferase: glyA (LTEGF4_15590).
2) 5,10-Methylenetetrahydrofolate <=> 5,10-Methenyltetrahydrofolate. 5,10-Methylenetetrahydrofolate + NADP+ <=> 5,10-Methenyltetrahydrofolate + NADPH (R01220, EC 1.5.1.5). Catalysed by methylenetetrahydrofolate dehydrogenase (NADP+) / methenyltetrahydrofolate cyclohydrolase: folD (LTEGF4_10790).
3) 5,10-Methenyltetrahydrofolate <=> 10-Formyltetrahydrofolate. 5,10-Methenyltetrahydrofolate + H2O <=> 10-Formyltetrahydrofolate + H+ (R01655, EC 3.5.4.9). Catalysed by methylenetetrahydrofolate dehydrogenase (NADP+) / methenyltetrahydrofolate cyclohydrolase: folD.
4) 10-Formyltetrahydrofolate <=> Tetrahydrofolate. Reaction R00943.

Reaction sequence 57 (genes listed for only part of it):
1) 3,4-Dihydroxyphenylacetate <=> 2-Hydroxy-5-carboxymethylmuconate semialdehyde. 3,4-Dihydroxyphenylacetate + Oxygen <=> 2-Hydroxy-5-carboxymethylmuconate semialdehyde (R03303, EC 1.13.11.15). Catalysed by 3,4-dihydroxyphenylacetate 2,3-dioxygenase: hpcB (LTEGF4_16250).
2) 2-Hydroxy-5-carboxymethylmuconate semialdehyde <=> 5-Carboxymethyl-2-hydroxymuconate. 2-Hydroxy-5-carboxymethylmuconate semialdehyde + NAD+ + H2O <=> 5-Carboxymethyl-2-hydroxymuconate + NADH + H+ (R04418, EC 1.2.1.60). Catalysed by 5-carboxymethyl-2-hydroxymuconic-semialdehyde dehydrogenase: hpaE (LTEGF4_16260).
3) 5-Carboxymethyl-2-hydroxymuconate <=> 5-Carboxy-2-oxohept-3-enedioate (R04379, EC 5.3.3.10). Catalysed by 5-carboxymethyl-2-hydroxymuconate isomerase: hpaF_1 (LTEGF4_00560), hpaF_2 (LTEGF4_16240).
4) 5-Carboxy-2-oxohept-3-enedioate <=> 2-Hydroxyhepta-2,4-dienedioate. Reaction R04380.
5) 2-Hydroxyhepta-2,4-dienedioate <=> 2-Oxohept-3-enedioate. Reaction R04134.

Reaction sequence 58 (genes listed for only part of it):
1) Pyruvate <=> (R)-2-Methylmalate. Reaction R07399.
2) (R)-2-Methylmalate <=> 2-Methylmaleate. (R)-2-Methylmalate <=> 2-Methylmaleate + H2O (R03896, EC 4.2.1.35). Catalysed by 3-isopropylmalate/(R)-2-methylmalate dehydratase large subunit: leuC; 3-isopropylmalate/(R)-2-methylmalate dehydratase small subunit: leuD.
3) 2-Methylmaleate <=> D-erythro-3-Methylmalate. 2-Methylmaleate + H2O <=> D-erythro-3-Methylmalate (R03898, EC 4.2.1.35). Catalysed by 3-isopropylmalate/(R)-2-methylmalate dehydratase large subunit: leuC; 3-isopropylmalate/(R)-2-methylmalate dehydratase small subunit: leuD.
4) D-erythro-3-Methylmalate <=> 2-Oxobutanoate. 2-Oxobutanoate + CO2 + NADH + H+ <=> D-erythro-3-Methylmalate + NAD+ (R00994, EC 1.1.1.85). Catalysed by 3-isopropylmalate dehydrogenase: leuB.

Reaction sequence 59 (genes listed for only part of it):
1) 3-Phospho-D-glycerate <=> 3-Phosphonooxypyruvate. 3-Phospho-D-glycerate + NAD+ <=> 3-Phosphonooxypyruvate + NADH + H+ (R01513, EC 1.1.1.95). Catalysed by D-3-phosphoglycerate dehydrogenase / 2-oxoglutarate reductase: LTEGF4_13080.
2) 3-Phosphonooxypyruvate <=> O-Phospho-L-serine. O-Phospho-L-serine + 2-Oxoglutarate <=> 3-Phosphonooxypyruvate + L-Glutamate (R04173, EC 2.6.1.52). Catalysed by phosphoserine aminotransferase: serC.
3) O-Phospho-L-serine <=> L-Serine. Reaction R00582.

Reaction sequence 60 (genes listed for only part of it):
1) Dimethylallyl diphosphate + Isopentenyl diphosphate <=> Geranyl diphosphate. Dimethylallyl diphosphate + Isopentenyl diphosphate <=> Diphosphate + Geranyl diphosphate (R01658, EC 2.5.1.1). Catalysed by farnesyl diphosphate synthase: ispA (LTEGF4_17680).
2) Geranyl diphosphate + Isopentenyl diphosphate <=> trans,trans-Farnesyl diphosphate. Geranyl diphosphate + Isopentenyl diphosphate <=> Diphosphate + trans,trans-Farnesyl diphosphate (R02003, EC 2.5.1.10). Catalysed by farnesyl diphosphate synthase: ispA.
3) trans,trans-Farnesyl diphosphate + Isopentenyl diphosphate <=> Geranylgeranyl diphosphate. Reaction R02061.

Reaction sequence 61 (genes listed for only part of it):
1) L-Methionine <=> S-Adenosyl-L-methionine. Orthophosphate + Diphosphate + S-Adenosyl-L-methionine <=> ATP + L-Methionine + H2O (R00177, EC 2.5.1.6). Catalysed by S-adenosylmethionine synthetase: metK (LTEGF4_22690).
2) S-Adenosyl-L-methionine <=> S-Adenosyl-L-homocysteine. Reaction R04858.
3) S-Adenosyl-L-homocysteine <=> L-Homocysteine. S-Adenosyl-L-homocysteine + H2O <=> Adenosine + L-Homocysteine (R00192, EC 3.13.2.1). Catalysed by adenosylhomocysteinase: acyH (LTEGF4_22940).
4) L-Serine + L-Homocysteine <=> L-Cystathionine. Reaction R01290.

The pathway described above: Metabolic pathways - Limnohabitans sp. TEGF004
KEGG pathway limt01100
